Model Exported from COBRA Toolbox (emilpaulitz/PCM): Water-water cycle (part 184 of 206)
Organism: an organism or community that the file does not name
4779 reactions and 70 genes.

4244. photosystem II, EC 1.10.3.9
   2 H2O, water [chloroplast] + 4 H+, proton [chloroplast] + 4 Photon [chloroplast] + 2 Plastoquinone-9 [chloroplast] + 0.00847227 prot_G00024 [chloroplast] + 0.00585607 prot_G00137 [chloroplast] + 0.00852701 prot_G00232 [chloroplast] + 0.0043989 prot_G00284 [chloroplast] + 0.00411388 prot_G00503 [chloroplast] + 0.00354605 prot_G00579 [chloroplast] + 0.00334461 prot_G00816 [chloroplast] + 0.00721216 prot_G01079 [chloroplast] + 0.0106338 prot_G01365 [chloroplast] + 0.0118793 prot_G01589 [chloroplast] + 0.0170967 prot_G01673 [chloroplast] + 0.0266649 prot_G01698 [chloroplast] + 0.0033811 prot_G01740 [chloroplast] + 0.0144323 prot_P56761 [chloroplast] + 0.00342562 prot_P56779 [chloroplast] + 0.00150243 prot_P56781 [chloroplast] + 0.0025454 prot_P56782 [chloroplast] + 0.00239724 prot_P56790 [chloroplast] + 0.00163125 prot_P60129 [chloroplast] + 0.00139477 prot_P61839 [chloroplast] + 0.00161446 prot_P62095 [chloroplast] + 0.00152104 prot_P62100 [chloroplast] + 0.00138054 prot_P62109 [chloroplast] + 0.00172321 prot_P62113 [chloroplast] => O2, oxygen [chloroplast] + 4 H+, proton [thylakoidLumen] + 2 Plastoquinol-9 [chloroplast]
   Genes: ATTanz_1_CG10300 and ATTanz_1_CG10540 and ATTanz_1_CG11160 and ATTanz_1_CG11250 and ATTanz_1_1G15490 and ATTanz_1_1G42390 and ATTanz_1_1G59910 and ATTanz_1_1G70640 and ATTanz_1_2G14190 and ATTanz_1_2G29960 and ATTanz_1_3G30260 and ATTanz_1_4G28350 and ATTanz_1_5G66040 and AtCg00070 and AtCg00080 and AtCg00220 and AtCg00270 and AtCg00300 and AtCg00550 and AtCg00560 and AtCg00570 and AtCg00580 and AtCg00690 and AtCg00700

4245. photosystem II, EC 1.10.3.9
   2 H2O, water [chloroplast] + 4 H+, proton [chloroplast] + 4 Photon [chloroplast] + 2 Plastoquinone-9 [chloroplast] + 0.00847227 prot_G00024 [chloroplast] + 0.00585607 prot_G00137 [chloroplast] + 0.00852701 prot_G00232 [chloroplast] + 0.0043989 prot_G00284 [chloroplast] + 0.00411388 prot_G00503 [chloroplast] + 0.00354605 prot_G00579 [chloroplast] + 0.00334461 prot_G00816 [chloroplast] + 0.00721216 prot_G01079 [chloroplast] + 0.0106338 prot_G01365 [chloroplast] + 0.0118793 prot_G01589 [chloroplast] + 0.0033811 prot_G01664 [chloroplast] + 0.0266649 prot_G01698 [chloroplast] + 0.0170967 prot_G01717 [chloroplast] + 0.0144323 prot_P56761 [chloroplast] + 0.00342562 prot_P56779 [chloroplast] + 0.00150243 prot_P56781 [chloroplast] + 0.0025454 prot_P56782 [chloroplast] + 0.00239724 prot_P56790 [chloroplast] + 0.00163125 prot_P60129 [chloroplast] + 0.00139477 prot_P61839 [chloroplast] + 0.00161446 prot_P62095 [chloroplast] + 0.00152104 prot_P62100 [chloroplast] + 0.00138054 prot_P62109 [chloroplast] + 0.00172321 prot_P62113 [chloroplast] => O2, oxygen [chloroplast] + 4 H+, proton [thylakoidLumen] + 2 Plastoquinol-9 [chloroplast]
   Genes: ATTanz_1_CG10300 and ATTanz_1_CG10540 and ATTanz_1_CG11150 and ATTanz_1_CG11260 and ATTanz_1_1G15490 and ATTanz_1_1G42390 and ATTanz_1_1G59910 and ATTanz_1_1G70640 and ATTanz_1_2G14190 and ATTanz_1_2G29960 and ATTanz_1_3G30260 and ATTanz_1_4G28350 and ATTanz_1_5G66040 and AtCg00070 and AtCg00080 and AtCg00220 and AtCg00270 and AtCg00300 and AtCg00550 and AtCg00560 and AtCg00570 and AtCg00580 and AtCg00690 and AtCg00700

4246. photosystem II, EC 1.10.3.9
   2 H2O, water [chloroplast] + 4 H+, proton [chloroplast] + 4 Photon [chloroplast] + 2 Plastoquinone-9 [chloroplast] + 0.00847227 prot_G00024 [chloroplast] + 0.00585607 prot_G00137 [chloroplast] + 0.00852701 prot_G00232 [chloroplast] + 0.0043989 prot_G00284 [chloroplast] + 0.00411388 prot_G00503 [chloroplast] + 0.00354605 prot_G00579 [chloroplast] + 0.00334461 prot_G00816 [chloroplast] + 0.00721216 prot_G01079 [chloroplast] + 0.0106338 prot_G01365 [chloroplast] + 0.0118793 prot_G01575 [chloroplast] + 0.0170967 prot_G01601 [chloroplast] + 0.0033811 prot_G01684 [chloroplast] + 0.0266649 prot_G01698 [chloroplast] + 0.0144323 prot_P56761 [chloroplast] + 0.00342562 prot_P56779 [chloroplast] + 0.00150243 prot_P56781 [chloroplast] + 0.0025454 prot_P56782 [chloroplast] + 0.00239724 prot_P56790 [chloroplast] + 0.00163125 prot_P60129 [chloroplast] + 0.00139477 prot_P61839 [chloroplast] + 0.00161446 prot_P62095 [chloroplast] + 0.00152104 prot_P62100 [chloroplast] + 0.00138054 prot_P62109 [chloroplast] + 0.00172321 prot_P62113 [chloroplast] => O2, oxygen [chloroplast] + 4 H+, proton [thylakoidLumen] + 2 Plastoquinol-9 [chloroplast]
   Genes: ATTanz_1_CG10110 and ATTanz_1_CG10540 and ATTanz_1_CG11030 and ATTanz_1_CG11570 and ATTanz_1_1G15490 and ATTanz_1_1G42390 and ATTanz_1_1G59910 and ATTanz_1_1G70640 and ATTanz_1_2G14190 and ATTanz_1_2G29960 and ATTanz_1_3G30260 and ATTanz_1_4G28350 and ATTanz_1_5G66040 and AtCg00070 and AtCg00080 and AtCg00220 and AtCg00270 and AtCg00300 and AtCg00550 and AtCg00560 and AtCg00570 and AtCg00580 and AtCg00690 and AtCg00700

4247. photosystem II, EC 1.10.3.9
   2 H2O, water [chloroplast] + 4 H+, proton [chloroplast] + 4 Photon [chloroplast] + 2 Plastoquinone-9 [chloroplast] + 0.00847227 prot_G00024 [chloroplast] + 0.00585607 prot_G00137 [chloroplast] + 0.00852701 prot_G00232 [chloroplast] + 0.0043989 prot_G00284 [chloroplast] + 0.00411388 prot_G00503 [chloroplast] + 0.00354605 prot_G00579 [chloroplast] + 0.00334461 prot_G00816 [chloroplast] + 0.00721216 prot_G01079 [chloroplast] + 0.0106338 prot_G01365 [chloroplast] + 0.0118793 prot_G01575 [chloroplast] + 0.0033811 prot_G01765 [chloroplast] + 0.0167511 prot_G01767 [chloroplast] + 0.014829 prot_G01779 [chloroplast] + 0.0144323 prot_P56761 [chloroplast] + 0.00342562 prot_P56779 [chloroplast] + 0.00150243 prot_P56781 [chloroplast] + 0.0025454 prot_P56782 [chloroplast] + 0.00239724 prot_P56790 [chloroplast] + 0.00163125 prot_P60129 [chloroplast] + 0.00139477 prot_P61839 [chloroplast] + 0.00161446 prot_P62095 [chloroplast] + 0.00152104 prot_P62100 [chloroplast] + 0.00138054 prot_P62109 [chloroplast] + 0.00172321 prot_P62113 [chloroplast] => O2, oxygen [chloroplast] + 4 H+, proton [thylakoidLumen] + 2 Plastoquinol-9 [chloroplast]
   Genes: ATTanz_1_CG10110 and ATTanz_1_CG10430 and ATTanz_1_CG11350 and ATTanz_1_CG11360 and ATTanz_1_1G15490 and ATTanz_1_1G42390 and ATTanz_1_1G59910 and ATTanz_1_1G70640 and ATTanz_1_2G14190 and ATTanz_1_2G29960 and ATTanz_1_3G30260 and ATTanz_1_4G28350 and ATTanz_1_5G66040 and AtCg00070 and AtCg00080 and AtCg00220 and AtCg00270 and AtCg00300 and AtCg00550 and AtCg00560 and AtCg00570 and AtCg00580 and AtCg00690 and AtCg00700

4248. photosystem II, EC 1.10.3.9
   2 H2O, water [chloroplast] + 4 H+, proton [chloroplast] + 4 Photon [chloroplast] + 2 Plastoquinone-9 [chloroplast] + 0.00847227 prot_G00024 [chloroplast] + 0.00585607 prot_G00137 [chloroplast] + 0.00852701 prot_G00232 [chloroplast] + 0.0043989 prot_G00284 [chloroplast] + 0.00411388 prot_G00503 [chloroplast] + 0.00354605 prot_G00579 [chloroplast] + 0.00334461 prot_G00816 [chloroplast] + 0.00721216 prot_G01079 [chloroplast] + 0.0106338 prot_G01365 [chloroplast] + 0.0118793 prot_G01575 [chloroplast] + 0.0033811 prot_G01664 [chloroplast] + 0.0170967 prot_G01731 [chloroplast] + 0.014829 prot_G01779 [chloroplast] + 0.0144323 prot_P56761 [chloroplast] + 0.00342562 prot_P56779 [chloroplast] + 0.00150243 prot_P56781 [chloroplast] + 0.0025454 prot_P56782 [chloroplast] + 0.00239724 prot_P56790 [chloroplast] + 0.00163125 prot_P60129 [chloroplast] + 0.00139477 prot_P61839 [chloroplast] + 0.00161446 prot_P62095 [chloroplast] + 0.00152104 prot_P62100 [chloroplast] + 0.00138054 prot_P62109 [chloroplast] + 0.00172321 prot_P62113 [chloroplast] => O2, oxygen [chloroplast] + 4 H+, proton [thylakoidLumen] + 2 Plastoquinol-9 [chloroplast]
   Genes: ATTanz_1_CG10110 and ATTanz_1_CG10430 and ATTanz_1_CG11260 and ATTanz_1_CG11450 and ATTanz_1_1G15490 and ATTanz_1_1G42390 and ATTanz_1_1G59910 and ATTanz_1_1G70640 and ATTanz_1_2G14190 and ATTanz_1_2G29960 and ATTanz_1_3G30260 and ATTanz_1_4G28350 and ATTanz_1_5G66040 and AtCg00070 and AtCg00080 and AtCg00220 and AtCg00270 and AtCg00300 and AtCg00550 and AtCg00560 and AtCg00570 and AtCg00580 and AtCg00690 and AtCg00700

4249. photosystem II, EC 1.10.3.9
   2 H2O, water [chloroplast] + 4 H+, proton [chloroplast] + 4 Photon [chloroplast] + 2 Plastoquinone-9 [chloroplast] + 0.00847227 prot_G00024 [chloroplast] + 0.00585607 prot_G00137 [chloroplast] + 0.00852701 prot_G00232 [chloroplast] + 0.0043989 prot_G00284 [chloroplast] + 0.00411388 prot_G00503 [chloroplast] + 0.00354605 prot_G00579 [chloroplast] + 0.00334461 prot_G00816 [chloroplast] + 0.00721216 prot_G01079 [chloroplast] + 0.0106338 prot_G01365 [chloroplast] + 0.0118793 prot_G01575 [chloroplast] + 0.0170967 prot_G01673 [chloroplast] + 0.0033811 prot_G01722 [chloroplast] + 0.014829 prot_G01779 [chloroplast] + 0.0144323 prot_P56761 [chloroplast] + 0.00342562 prot_P56779 [chloroplast] + 0.00150243 prot_P56781 [chloroplast] + 0.0025454 prot_P56782 [chloroplast] + 0.00239724 prot_P56790 [chloroplast] + 0.00163125 prot_P60129 [chloroplast] + 0.00139477 prot_P61839 [chloroplast] + 0.00161446 prot_P62095 [chloroplast] + 0.00152104 prot_P62100 [chloroplast] + 0.00138054 prot_P62109 [chloroplast] + 0.00172321 prot_P62113 [chloroplast] => O2, oxygen [chloroplast] + 4 H+, proton [thylakoidLumen] + 2 Plastoquinol-9 [chloroplast]
   Genes: ATTanz_1_CG10110 and ATTanz_1_CG10430 and ATTanz_1_CG11250 and ATTanz_1_CG11460 and ATTanz_1_1G15490 and ATTanz_1_1G42390 and ATTanz_1_1G59910 and ATTanz_1_1G70640 and ATTanz_1_2G14190 and ATTanz_1_2G29960 and ATTanz_1_3G30260 and ATTanz_1_4G28350 and ATTanz_1_5G66040 and AtCg00070 and AtCg00080 and AtCg00220 and AtCg00270 and AtCg00300 and AtCg00550 and AtCg00560 and AtCg00570 and AtCg00580 and AtCg00690 and AtCg00700

4250. photosystem II, EC 1.10.3.9
   2 H2O, water [chloroplast] + 4 H+, proton [chloroplast] + 4 Photon [chloroplast] + 2 Plastoquinone-9 [chloroplast] + 0.00847227 prot_G00024 [chloroplast] + 0.00585607 prot_G00137 [chloroplast] + 0.00852701 prot_G00232 [chloroplast] + 0.0043989 prot_G00284 [chloroplast] + 0.00411388 prot_G00503 [chloroplast] + 0.00354605 prot_G00579 [chloroplast] + 0.00334461 prot_G00816 [chloroplast] + 0.00721216 prot_G01079 [chloroplast] + 0.0106338 prot_G01365 [chloroplast] + 0.0266649 prot_G01619 [chloroplast] + 0.0170967 prot_G01717 [chloroplast] + 0.0033811 prot_G01722 [chloroplast] + 0.0118793 prot_G01761 [chloroplast] + 0.0144323 prot_P56761 [chloroplast] + 0.00342562 prot_P56779 [chloroplast] + 0.00150243 prot_P56781 [chloroplast] + 0.0025454 prot_P56782 [chloroplast] + 0.00239724 prot_P56790 [chloroplast] + 0.00163125 prot_P60129 [chloroplast] + 0.00139477 prot_P61839 [chloroplast] + 0.00161446 prot_P62095 [chloroplast] + 0.00152104 prot_P62100 [chloroplast] + 0.00138054 prot_P62109 [chloroplast] + 0.00172321 prot_P62113 [chloroplast] => O2, oxygen [chloroplast] + 4 H+, proton [thylakoidLumen] + 2 Plastoquinol-9 [chloroplast]
   Genes: ATTanz_1_CG10500 and ATTanz_1_CG11150 and ATTanz_1_CG11460 and ATTanz_1_CG12230 and ATTanz_1_1G15490 and ATTanz_1_1G42390 and ATTanz_1_1G59910 and ATTanz_1_1G70640 and ATTanz_1_2G14190 and ATTanz_1_2G29960 and ATTanz_1_3G30260 and ATTanz_1_4G28350 and ATTanz_1_5G66040 and AtCg00070 and AtCg00080 and AtCg00220 and AtCg00270 and AtCg00300 and AtCg00550 and AtCg00560 and AtCg00570 and AtCg00580 and AtCg00690 and AtCg00700

4251. photosystem II, EC 1.10.3.9
   2 H2O, water [chloroplast] + 4 H+, proton [chloroplast] + 4 Photon [chloroplast] + 2 Plastoquinone-9 [chloroplast] + 0.00847227 prot_G00024 [chloroplast] + 0.00585607 prot_G00137 [chloroplast] + 0.00852701 prot_G00232 [chloroplast] + 0.0043989 prot_G00284 [chloroplast] + 0.00411388 prot_G00503 [chloroplast] + 0.00354605 prot_G00579 [chloroplast] + 0.00334461 prot_G00816 [chloroplast] + 0.00721216 prot_G01079 [chloroplast] + 0.0106338 prot_G01365 [chloroplast] + 0.0266649 prot_G01619 [chloroplast] + 0.0118793 prot_G01726 [chloroplast] + 0.0033811 prot_G01765 [chloroplast] + 0.0167511 prot_G01767 [chloroplast] + 0.0144323 prot_P56761 [chloroplast] + 0.00342562 prot_P56779 [chloroplast] + 0.00150243 prot_P56781 [chloroplast] + 0.0025454 prot_P56782 [chloroplast] + 0.00239724 prot_P56790 [chloroplast] + 0.00163125 prot_P60129 [chloroplast] + 0.00139477 prot_P61839 [chloroplast] + 0.00161446 prot_P62095 [chloroplast] + 0.00152104 prot_P62100 [chloroplast] + 0.00138054 prot_P62109 [chloroplast] + 0.00172321 prot_P62113 [chloroplast] => O2, oxygen [chloroplast] + 4 H+, proton [thylakoidLumen] + 2 Plastoquinol-9 [chloroplast]
   Genes: ATTanz_1_CG10040 and ATTanz_1_CG10500 and ATTanz_1_CG11350 and ATTanz_1_CG11360 and ATTanz_1_1G15490 and ATTanz_1_1G42390 and ATTanz_1_1G59910 and ATTanz_1_1G70640 and ATTanz_1_2G14190 and ATTanz_1_2G29960 and ATTanz_1_3G30260 and ATTanz_1_4G28350 and ATTanz_1_5G66040 and AtCg00070 and AtCg00080 and AtCg00220 and AtCg00270 and AtCg00300 and AtCg00550 and AtCg00560 and AtCg00570 and AtCg00580 and AtCg00690 and AtCg00700

4252. photosystem II, EC 1.10.3.9
   2 H2O, water [chloroplast] + 4 H+, proton [chloroplast] + 4 Photon [chloroplast] + 2 Plastoquinone-9 [chloroplast] + 0.00847227 prot_G00024 [chloroplast] + 0.00585607 prot_G00137 [chloroplast] + 0.00852701 prot_G00232 [chloroplast] + 0.0043989 prot_G00284 [chloroplast] + 0.00411388 prot_G00503 [chloroplast] + 0.00354605 prot_G00579 [chloroplast] + 0.00334461 prot_G00816 [chloroplast] + 0.00721216 prot_G01079 [chloroplast] + 0.0106338 prot_G01365 [chloroplast] + 0.0266649 prot_G01619 [chloroplast] + 0.0033811 prot_G01664 [chloroplast] + 0.0118793 prot_G01726 [chloroplast] + 0.0170967 prot_G01731 [chloroplast] + 0.0144323 prot_P56761 [chloroplast] + 0.00342562 prot_P56779 [chloroplast] + 0.00150243 prot_P56781 [chloroplast] + 0.0025454 prot_P56782 [chloroplast] + 0.00239724 prot_P56790 [chloroplast] + 0.00163125 prot_P60129 [chloroplast] + 0.00139477 prot_P61839 [chloroplast] + 0.00161446 prot_P62095 [chloroplast] + 0.00152104 prot_P62100 [chloroplast] + 0.00138054 prot_P62109 [chloroplast] + 0.00172321 prot_P62113 [chloroplast] => O2, oxygen [chloroplast] + 4 H+, proton [thylakoidLumen] + 2 Plastoquinol-9 [chloroplast]
   Genes: ATTanz_1_CG10040 and ATTanz_1_CG10500 and ATTanz_1_CG11260 and ATTanz_1_CG11450 and ATTanz_1_1G15490 and ATTanz_1_1G42390 and ATTanz_1_1G59910 and ATTanz_1_1G70640 and ATTanz_1_2G14190 and ATTanz_1_2G29960 and ATTanz_1_3G30260 and ATTanz_1_4G28350 and ATTanz_1_5G66040 and AtCg00070 and AtCg00080 and AtCg00220 and AtCg00270 and AtCg00300 and AtCg00550 and AtCg00560 and AtCg00570 and AtCg00580 and AtCg00690 and AtCg00700

4253. photosystem II, EC 1.10.3.9
   2 H2O, water [chloroplast] + 4 H+, proton [chloroplast] + 4 Photon [chloroplast] + 2 Plastoquinone-9 [chloroplast] + 0.00847227 prot_G00024 [chloroplast] + 0.00585607 prot_G00137 [chloroplast] + 0.00852701 prot_G00232 [chloroplast] + 0.0043989 prot_G00284 [chloroplast] + 0.00411388 prot_G00503 [chloroplast] + 0.00354605 prot_G00579 [chloroplast] + 0.00334461 prot_G00816 [chloroplast] + 0.00721216 prot_G01079 [chloroplast] + 0.0106338 prot_G01365 [chloroplast] + 0.0266649 prot_G01619 [chloroplast] + 0.0170967 prot_G01673 [chloroplast] + 0.0033811 prot_G01722 [chloroplast] + 0.0118793 prot_G01726 [chloroplast] + 0.0144323 prot_P56761 [chloroplast] + 0.00342562 prot_P56779 [chloroplast] + 0.00150243 prot_P56781 [chloroplast] + 0.0025454 prot_P56782 [chloroplast] + 0.00239724 prot_P56790 [chloroplast] + 0.00163125 prot_P60129 [chloroplast] + 0.00139477 prot_P61839 [chloroplast] + 0.00161446 prot_P62095 [chloroplast] + 0.00152104 prot_P62100 [chloroplast] + 0.00138054 prot_P62109 [chloroplast] + 0.00172321 prot_P62113 [chloroplast] => O2, oxygen [chloroplast] + 4 H+, proton [thylakoidLumen] + 2 Plastoquinol-9 [chloroplast]
   Genes: ATTanz_1_CG10040 and ATTanz_1_CG10500 and ATTanz_1_CG11250 and ATTanz_1_CG11460 and ATTanz_1_1G15490 and ATTanz_1_1G42390 and ATTanz_1_1G59910 and ATTanz_1_1G70640 and ATTanz_1_2G14190 and ATTanz_1_2G29960 and ATTanz_1_3G30260 and ATTanz_1_4G28350 and ATTanz_1_5G66040 and AtCg00070 and AtCg00080 and AtCg00220 and AtCg00270 and AtCg00300 and AtCg00550 and AtCg00560 and AtCg00570 and AtCg00580 and AtCg00690 and AtCg00700

4254. photosystem II, EC 1.10.3.9
   2 H2O, water [chloroplast] + 4 H+, proton [chloroplast] + 4 Photon [chloroplast] + 2 Plastoquinone-9 [chloroplast] + 0.00847227 prot_G00024 [chloroplast] + 0.00585607 prot_G00137 [chloroplast] + 0.00852701 prot_G00232 [chloroplast] + 0.0043989 prot_G00284 [chloroplast] + 0.00411388 prot_G00503 [chloroplast] + 0.00354605 prot_G00579 [chloroplast] + 0.00334461 prot_G00816 [chloroplast] + 0.00721216 prot_G01079 [chloroplast] + 0.0106338 prot_G01365 [chloroplast] + 0.0106965 prot_G01588 [chloroplast] + 0.0033811 prot_G01636 [chloroplast] + 0.0170967 prot_G01673 [chloroplast] + 0.0266649 prot_G01696 [chloroplast] + 0.0144323 prot_P56761 [chloroplast] + 0.00342562 prot_P56779 [chloroplast] + 0.00150243 prot_P56781 [chloroplast] + 0.0025454 prot_P56782 [chloroplast] + 0.00239724 prot_P56790 [chloroplast] + 0.00163125 prot_P60129 [chloroplast] + 0.00139477 prot_P61839 [chloroplast] + 0.00161446 prot_P62095 [chloroplast] + 0.00152104 prot_P62100 [chloroplast] + 0.00138054 prot_P62109 [chloroplast] + 0.00172321 prot_P62113 [chloroplast] => O2, oxygen [chloroplast] + 4 H+, proton [thylakoidLumen] + 2 Plastoquinol-9 [chloroplast]
   Genes: ATTanz_1_CG10360 and ATTanz_1_CG10590 and ATTanz_1_CG11040 and ATTanz_1_CG11250 and ATTanz_1_1G15490 and ATTanz_1_1G42390 and ATTanz_1_1G59910 and ATTanz_1_1G70640 and ATTanz_1_2G14190 and ATTanz_1_2G29960 and ATTanz_1_3G30260 and ATTanz_1_4G28350 and ATTanz_1_5G66040 and AtCg00070 and AtCg00080 and AtCg00220 and AtCg00270 and AtCg00300 and AtCg00550 and AtCg00560 and AtCg00570 and AtCg00580 and AtCg00690 and AtCg00700

4255. photosystem II, EC 1.10.3.9
   2 H2O, water [chloroplast] + 4 H+, proton [chloroplast] + 4 Photon [chloroplast] + 2 Plastoquinone-9 [chloroplast] + 0.00847227 prot_G00024 [chloroplast] + 0.00585607 prot_G00137 [chloroplast] + 0.00852701 prot_G00232 [chloroplast] + 0.0043989 prot_G00284 [chloroplast] + 0.00411388 prot_G00503 [chloroplast] + 0.00354605 prot_G00579 [chloroplast] + 0.00334461 prot_G00816 [chloroplast] + 0.00721216 prot_G01079 [chloroplast] + 0.0106338 prot_G01365 [chloroplast] + 0.0106965 prot_G01588 [chloroplast] + 0.0170967 prot_G01601 [chloroplast] + 0.0033811 prot_G01664 [chloroplast] + 0.0266649 prot_G01696 [chloroplast] + 0.0144323 prot_P56761 [chloroplast] + 0.00342562 prot_P56779 [chloroplast] + 0.00150243 prot_P56781 [chloroplast] + 0.0025454 prot_P56782 [chloroplast] + 0.00239724 prot_P56790 [chloroplast] + 0.00163125 prot_P60129 [chloroplast] + 0.00139477 prot_P61839 [chloroplast] + 0.00161446 prot_P62095 [chloroplast] + 0.00152104 prot_P62100 [chloroplast] + 0.00138054 prot_P62109 [chloroplast] + 0.00172321 prot_P62113 [chloroplast] => O2, oxygen [chloroplast] + 4 H+, proton [thylakoidLumen] + 2 Plastoquinol-9 [chloroplast]
   Genes: ATTanz_1_CG10360 and ATTanz_1_CG10590 and ATTanz_1_CG11030 and ATTanz_1_CG11260 and ATTanz_1_1G15490 and ATTanz_1_1G42390 and ATTanz_1_1G59910 and ATTanz_1_1G70640 and ATTanz_1_2G14190 and ATTanz_1_2G29960 and ATTanz_1_3G30260 and ATTanz_1_4G28350 and ATTanz_1_5G66040 and AtCg00070 and AtCg00080 and AtCg00220 and AtCg00270 and AtCg00300 and AtCg00550 and AtCg00560 and AtCg00570 and AtCg00580 and AtCg00690 and AtCg00700

4256. photosystem II, EC 1.10.3.9
   2 H2O, water [chloroplast] + 4 H+, proton [chloroplast] + 4 Photon [chloroplast] + 2 Plastoquinone-9 [chloroplast] + 0.00847227 prot_G00024 [chloroplast] + 0.00585607 prot_G00137 [chloroplast] + 0.00852701 prot_G00232 [chloroplast] + 0.0043989 prot_G00284 [chloroplast] + 0.00411388 prot_G00503 [chloroplast] + 0.00354605 prot_G00579 [chloroplast] + 0.00334461 prot_G00816 [chloroplast] + 0.00721216 prot_G01079 [chloroplast] + 0.0106338 prot_G01365 [chloroplast] + 0.0033811 prot_G01568 [chloroplast] + 0.0106965 prot_G01588 [chloroplast] + 0.0266649 prot_G01696 [chloroplast] + 0.0167511 prot_G01767 [chloroplast] + 0.0144323 prot_P56761 [chloroplast] + 0.00342562 prot_P56779 [chloroplast] + 0.00150243 prot_P56781 [chloroplast] + 0.0025454 prot_P56782 [chloroplast] + 0.00239724 prot_P56790 [chloroplast] + 0.00163125 prot_P60129 [chloroplast] + 0.00139477 prot_P61839 [chloroplast] + 0.00161446 prot_P62095 [chloroplast] + 0.00152104 prot_P62100 [chloroplast] + 0.00138054 prot_P62109 [chloroplast] + 0.00172321 prot_P62113 [chloroplast] => O2, oxygen [chloroplast] + 4 H+, proton [thylakoidLumen] + 2 Plastoquinol-9 [chloroplast]
   Genes: ATTanz_1_CG10360 and ATTanz_1_CG10590 and ATTanz_1_CG10940 and ATTanz_1_CG11350 and ATTanz_1_1G15490 and ATTanz_1_1G42390 and ATTanz_1_1G59910 and ATTanz_1_1G70640 and ATTanz_1_2G14190 and ATTanz_1_2G29960 and ATTanz_1_3G30260 and ATTanz_1_4G28350 and ATTanz_1_5G66040 and AtCg00070 and AtCg00080 and AtCg00220 and AtCg00270 and AtCg00300 and AtCg00550 and AtCg00560 and AtCg00570 and AtCg00580 and AtCg00690 and AtCg00700

4257. photosystem II, EC 1.10.3.9
   2 H2O, water [chloroplast] + 4 H+, proton [chloroplast] + 4 Photon [chloroplast] + 2 Plastoquinone-9 [chloroplast] + 0.00847227 prot_G00024 [chloroplast] + 0.00585607 prot_G00137 [chloroplast] + 0.00852701 prot_G00232 [chloroplast] + 0.0043989 prot_G00284 [chloroplast] + 0.00411388 prot_G00503 [chloroplast] + 0.00354605 prot_G00579 [chloroplast] + 0.00334461 prot_G00816 [chloroplast] + 0.00721216 prot_G01079 [chloroplast] + 0.0106338 prot_G01365 [chloroplast] + 0.0106965 prot_G01588 [chloroplast] + 0.0170967 prot_G01639 [chloroplast] + 0.0266649 prot_G01696 [chloroplast] + 0.0033811 prot_G01765 [chloroplast] + 0.0144323 prot_P56761 [chloroplast] + 0.00342562 prot_P56779 [chloroplast] + 0.00150243 prot_P56781 [chloroplast] + 0.0025454 prot_P56782 [chloroplast] + 0.00239724 prot_P56790 [chloroplast] + 0.00163125 prot_P60129 [chloroplast] + 0.00139477 prot_P61839 [chloroplast] + 0.00161446 prot_P62095 [chloroplast] + 0.00152104 prot_P62100 [chloroplast] + 0.00138054 prot_P62109 [chloroplast] + 0.00172321 prot_P62113 [chloroplast] => O2, oxygen [chloroplast] + 4 H+, proton [thylakoidLumen] + 2 Plastoquinol-9 [chloroplast]
   Genes: ATTanz_1_CG10360 and ATTanz_1_CG10590 and ATTanz_1_CG10930 and ATTanz_1_CG11360 and ATTanz_1_1G15490 and ATTanz_1_1G42390 and ATTanz_1_1G59910 and ATTanz_1_1G70640 and ATTanz_1_2G14190 and ATTanz_1_2G29960 and ATTanz_1_3G30260 and ATTanz_1_4G28350 and ATTanz_1_5G66040 and AtCg00070 and AtCg00080 and AtCg00220 and AtCg00270 and AtCg00300 and AtCg00550 and AtCg00560 and AtCg00570 and AtCg00580 and AtCg00690 and AtCg00700

4258. photosystem II, EC 1.10.3.9
   2 H2O, water [chloroplast] + 4 H+, proton [chloroplast] + 4 Photon [chloroplast] + 2 Plastoquinone-9 [chloroplast] + 0.00847227 prot_G00024 [chloroplast] + 0.00585607 prot_G00137 [chloroplast] + 0.00852701 prot_G00232 [chloroplast] + 0.0043989 prot_G00284 [chloroplast] + 0.00411388 prot_G00503 [chloroplast] + 0.00354605 prot_G00579 [chloroplast] + 0.00334461 prot_G00816 [chloroplast] + 0.00721216 prot_G01079 [chloroplast] + 0.0106338 prot_G01365 [chloroplast] + 0.0118793 prot_G01589 [chloroplast] + 0.0033811 prot_G01664 [chloroplast] + 0.0170967 prot_G01673 [chloroplast] + 0.014829 prot_G01779 [chloroplast] + 0.0144323 prot_P56761 [chloroplast] + 0.00342562 prot_P56779 [chloroplast] + 0.00150243 prot_P56781 [chloroplast] + 0.0025454 prot_P56782 [chloroplast] + 0.00239724 prot_P56790 [chloroplast] + 0.00163125 prot_P60129 [chloroplast] + 0.00139477 prot_P61839 [chloroplast] + 0.00161446 prot_P62095 [chloroplast] + 0.00152104 prot_P62100 [chloroplast] + 0.00138054 prot_P62109 [chloroplast] + 0.00172321 prot_P62113 [chloroplast] => O2, oxygen [chloroplast] + 4 H+, proton [thylakoidLumen] + 2 Plastoquinol-9 [chloroplast]
   Genes: ATTanz_1_CG10300 and ATTanz_1_CG10430 and ATTanz_1_CG11250 and ATTanz_1_CG11260 and ATTanz_1_1G15490 and ATTanz_1_1G42390 and ATTanz_1_1G59910 and ATTanz_1_1G70640 and ATTanz_1_2G14190 and ATTanz_1_2G29960 and ATTanz_1_3G30260 and ATTanz_1_4G28350 and ATTanz_1_5G66040 and AtCg00070 and AtCg00080 and AtCg00220 and AtCg00270 and AtCg00300 and AtCg00550 and AtCg00560 and AtCg00570 and AtCg00580 and AtCg00690 and AtCg00700

4259. photosystem II, EC 1.10.3.9
   2 H2O, water [chloroplast] + 4 H+, proton [chloroplast] + 4 Photon [chloroplast] + 2 Plastoquinone-9 [chloroplast] + 0.00847227 prot_G00024 [chloroplast] + 0.00585607 prot_G00137 [chloroplast] + 0.00852701 prot_G00232 [chloroplast] + 0.0043989 prot_G00284 [chloroplast] + 0.00411388 prot_G00503 [chloroplast] + 0.00354605 prot_G00579 [chloroplast] + 0.00334461 prot_G00816 [chloroplast] + 0.00721216 prot_G01079 [chloroplast] + 0.0106338 prot_G01365 [chloroplast] + 0.0118793 prot_G01589 [chloroplast] + 0.0033811 prot_G01740 [chloroplast] + 0.0167511 prot_G01767 [chloroplast] + 0.014829 prot_G01779 [chloroplast] + 0.0144323 prot_P56761 [chloroplast] + 0.00342562 prot_P56779 [chloroplast] + 0.00150243 prot_P56781 [chloroplast] + 0.0025454 prot_P56782 [chloroplast] + 0.00239724 prot_P56790 [chloroplast] + 0.00163125 prot_P60129 [chloroplast] + 0.00139477 prot_P61839 [chloroplast] + 0.00161446 prot_P62095 [chloroplast] + 0.00152104 prot_P62100 [chloroplast] + 0.00138054 prot_P62109 [chloroplast] + 0.00172321 prot_P62113 [chloroplast] => O2, oxygen [chloroplast] + 4 H+, proton [thylakoidLumen] + 2 Plastoquinol-9 [chloroplast]
   Genes: ATTanz_1_CG10300 and ATTanz_1_CG10430 and ATTanz_1_CG11160 and ATTanz_1_CG11350 and ATTanz_1_1G15490 and ATTanz_1_1G42390 and ATTanz_1_1G59910 and ATTanz_1_1G70640 and ATTanz_1_2G14190 and ATTanz_1_2G29960 and ATTanz_1_3G30260 and ATTanz_1_4G28350 and ATTanz_1_5G66040 and AtCg00070 and AtCg00080 and AtCg00220 and AtCg00270 and AtCg00300 and AtCg00550 and AtCg00560 and AtCg00570 and AtCg00580 and AtCg00690 and AtCg00700

4260. photosystem II, EC 1.10.3.9
   2 H2O, water [chloroplast] + 4 H+, proton [chloroplast] + 4 Photon [chloroplast] + 2 Plastoquinone-9 [chloroplast] + 0.00847227 prot_G00024 [chloroplast] + 0.00585607 prot_G00137 [chloroplast] + 0.00852701 prot_G00232 [chloroplast] + 0.0043989 prot_G00284 [chloroplast] + 0.00411388 prot_G00503 [chloroplast] + 0.00354605 prot_G00579 [chloroplast] + 0.00334461 prot_G00816 [chloroplast] + 0.00721216 prot_G01079 [chloroplast] + 0.0106338 prot_G01365 [chloroplast] + 0.0118793 prot_G01589 [chloroplast] + 0.0170967 prot_G01717 [chloroplast] + 0.0033811 prot_G01765 [chloroplast] + 0.014829 prot_G01779 [chloroplast] + 0.0144323 prot_P56761 [chloroplast] + 0.00342562 prot_P56779 [chloroplast] + 0.00150243 prot_P56781 [chloroplast] + 0.0025454 prot_P56782 [chloroplast] + 0.00239724 prot_P56790 [chloroplast] + 0.00163125 prot_P60129 [chloroplast] + 0.00139477 prot_P61839 [chloroplast] + 0.00161446 prot_P62095 [chloroplast] + 0.00152104 prot_P62100 [chloroplast] + 0.00138054 prot_P62109 [chloroplast] + 0.00172321 prot_P62113 [chloroplast] => O2, oxygen [chloroplast] + 4 H+, proton [thylakoidLumen] + 2 Plastoquinol-9 [chloroplast]
   Genes: ATTanz_1_CG10300 and ATTanz_1_CG10430 and ATTanz_1_CG11150 and ATTanz_1_CG11360 and ATTanz_1_1G15490 and ATTanz_1_1G42390 and ATTanz_1_1G59910 and ATTanz_1_1G70640 and ATTanz_1_2G14190 and ATTanz_1_2G29960 and ATTanz_1_3G30260 and ATTanz_1_4G28350 and ATTanz_1_5G66040 and AtCg00070 and AtCg00080 and AtCg00220 and AtCg00270 and AtCg00300 and AtCg00550 and AtCg00560 and AtCg00570 and AtCg00580 and AtCg00690 and AtCg00700

4261. photosystem II, EC 1.10.3.9
   2 H2O, water [chloroplast] + 4 H+, proton [chloroplast] + 4 Photon [chloroplast] + 2 Plastoquinone-9 [chloroplast] + 0.00847227 prot_G00024 [chloroplast] + 0.00585607 prot_G00137 [chloroplast] + 0.00852701 prot_G00232 [chloroplast] + 0.0043989 prot_G00284 [chloroplast] + 0.00411388 prot_G00503 [chloroplast] + 0.00354605 prot_G00579 [chloroplast] + 0.00334461 prot_G00816 [chloroplast] + 0.00721216 prot_G01079 [chloroplast] + 0.0106338 prot_G01365 [chloroplast] + 0.0033811 prot_G01664 [chloroplast] + 0.0170967 prot_G01673 [chloroplast] + 0.0266649 prot_G01696 [chloroplast] + 0.0118793 prot_G01761 [chloroplast] + 0.0144323 prot_P56761 [chloroplast] + 0.00342562 prot_P56779 [chloroplast] + 0.00150243 prot_P56781 [chloroplast] + 0.0025454 prot_P56782 [chloroplast] + 0.00239724 prot_P56790 [chloroplast] + 0.00163125 prot_P60129 [chloroplast] + 0.00139477 prot_P61839 [chloroplast] + 0.00161446 prot_P62095 [chloroplast] + 0.00152104 prot_P62100 [chloroplast] + 0.00138054 prot_P62109 [chloroplast] + 0.00172321 prot_P62113 [chloroplast] => O2, oxygen [chloroplast] + 4 H+, proton [thylakoidLumen] + 2 Plastoquinol-9 [chloroplast]
   Genes: ATTanz_1_CG10590 and ATTanz_1_CG11250 and ATTanz_1_CG11260 and ATTanz_1_CG12230 and ATTanz_1_1G15490 and ATTanz_1_1G42390 and ATTanz_1_1G59910 and ATTanz_1_1G70640 and ATTanz_1_2G14190 and ATTanz_1_2G29960 and ATTanz_1_3G30260 and ATTanz_1_4G28350 and ATTanz_1_5G66040 and AtCg00070 and AtCg00080 and AtCg00220 and AtCg00270 and AtCg00300 and AtCg00550 and AtCg00560 and AtCg00570 and AtCg00580 and AtCg00690 and AtCg00700

4262. photosystem II, EC 1.10.3.9
   2 H2O, water [chloroplast] + 4 H+, proton [chloroplast] + 4 Photon [chloroplast] + 2 Plastoquinone-9 [chloroplast] + 0.00847227 prot_G00024 [chloroplast] + 0.00585607 prot_G00137 [chloroplast] + 0.00852701 prot_G00232 [chloroplast] + 0.0043989 prot_G00284 [chloroplast] + 0.00411388 prot_G00503 [chloroplast] + 0.00354605 prot_G00579 [chloroplast] + 0.00334461 prot_G00816 [chloroplast] + 0.00721216 prot_G01079 [chloroplast] + 0.0106338 prot_G01365 [chloroplast] + 0.0033811 prot_G01664 [chloroplast] + 0.0170967 prot_G01673 [chloroplast] + 0.0266649 prot_G01698 [chloroplast] + 0.0118793 prot_G01706 [chloroplast] + 0.0144323 prot_P56761 [chloroplast] + 0.00342562 prot_P56779 [chloroplast] + 0.00150243 prot_P56781 [chloroplast] + 0.0025454 prot_P56782 [chloroplast] + 0.00239724 prot_P56790 [chloroplast] + 0.00163125 prot_P60129 [chloroplast] + 0.00139477 prot_P61839 [chloroplast] + 0.00161446 prot_P62095 [chloroplast] + 0.00152104 prot_P62100 [chloroplast] + 0.00138054 prot_P62109 [chloroplast] + 0.00172321 prot_P62113 [chloroplast] => O2, oxygen [chloroplast] + 4 H+, proton [thylakoidLumen] + 2 Plastoquinol-9 [chloroplast]
   Genes: ATTanz_1_CG10190 and ATTanz_1_CG10540 and ATTanz_1_CG11250 and ATTanz_1_CG11260 and ATTanz_1_1G15490 and ATTanz_1_1G42390 and ATTanz_1_1G59910 and ATTanz_1_1G70640 and ATTanz_1_2G14190 and ATTanz_1_2G29960 and ATTanz_1_3G30260 and ATTanz_1_4G28350 and ATTanz_1_5G66040 and AtCg00070 and AtCg00080 and AtCg00220 and AtCg00270 and AtCg00300 and AtCg00550 and AtCg00560 and AtCg00570 and AtCg00580 and AtCg00690 and AtCg00700

4263. photosystem II, EC 1.10.3.9
   2 H2O, water [chloroplast] + 4 H+, proton [chloroplast] + 4 Photon [chloroplast] + 2 Plastoquinone-9 [chloroplast] + 0.00847227 prot_G00024 [chloroplast] + 0.00585607 prot_G00137 [chloroplast] + 0.00852701 prot_G00232 [chloroplast] + 0.0043989 prot_G00284 [chloroplast] + 0.00411388 prot_G00503 [chloroplast] + 0.00354605 prot_G00579 [chloroplast] + 0.00334461 prot_G00816 [chloroplast] + 0.00721216 prot_G01079 [chloroplast] + 0.0106338 prot_G01365 [chloroplast] + 0.0266649 prot_G01698 [chloroplast] + 0.0118793 prot_G01706 [chloroplast] + 0.0033811 prot_G01740 [chloroplast] + 0.0167511 prot_G01767 [chloroplast] + 0.0144323 prot_P56761 [chloroplast] + 0.00342562 prot_P56779 [chloroplast] + 0.00150243 prot_P56781 [chloroplast] + 0.0025454 prot_P56782 [chloroplast] + 0.00239724 prot_P56790 [chloroplast] + 0.00163125 prot_P60129 [chloroplast] + 0.00139477 prot_P61839 [chloroplast] + 0.00161446 prot_P62095 [chloroplast] + 0.00152104 prot_P62100 [chloroplast] + 0.00138054 prot_P62109 [chloroplast] + 0.00172321 prot_P62113 [chloroplast] => O2, oxygen [chloroplast] + 4 H+, proton [thylakoidLumen] + 2 Plastoquinol-9 [chloroplast]
   Genes: ATTanz_1_CG10190 and ATTanz_1_CG10540 and ATTanz_1_CG11160 and ATTanz_1_CG11350 and ATTanz_1_1G15490 and ATTanz_1_1G42390 and ATTanz_1_1G59910 and ATTanz_1_1G70640 and ATTanz_1_2G14190 and ATTanz_1_2G29960 and ATTanz_1_3G30260 and ATTanz_1_4G28350 and ATTanz_1_5G66040 and AtCg00070 and AtCg00080 and AtCg00220 and AtCg00270 and AtCg00300 and AtCg00550 and AtCg00560 and AtCg00570 and AtCg00580 and AtCg00690 and AtCg00700

4264. photosystem II, EC 1.10.3.9
   2 H2O, water [chloroplast] + 4 H+, proton [chloroplast] + 4 Photon [chloroplast] + 2 Plastoquinone-9 [chloroplast] + 0.00847227 prot_G00024 [chloroplast] + 0.00585607 prot_G00137 [chloroplast] + 0.00852701 prot_G00232 [chloroplast] + 0.0043989 prot_G00284 [chloroplast] + 0.00411388 prot_G00503 [chloroplast] + 0.00354605 prot_G00579 [chloroplast] + 0.00334461 prot_G00816 [chloroplast] + 0.00721216 prot_G01079 [chloroplast] + 0.0106338 prot_G01365 [chloroplast] + 0.0266649 prot_G01698 [chloroplast] + 0.0118793 prot_G01706 [chloroplast] + 0.0170967 prot_G01717 [chloroplast] + 0.0033811 prot_G01765 [chloroplast] + 0.0144323 prot_P56761 [chloroplast] + 0.00342562 prot_P56779 [chloroplast] + 0.00150243 prot_P56781 [chloroplast] + 0.0025454 prot_P56782 [chloroplast] + 0.00239724 prot_P56790 [chloroplast] + 0.00163125 prot_P60129 [chloroplast] + 0.00139477 prot_P61839 [chloroplast] + 0.00161446 prot_P62095 [chloroplast] + 0.00152104 prot_P62100 [chloroplast] + 0.00138054 prot_P62109 [chloroplast] + 0.00172321 prot_P62113 [chloroplast] => O2, oxygen [chloroplast] + 4 H+, proton [thylakoidLumen] + 2 Plastoquinol-9 [chloroplast]
   Genes: ATTanz_1_CG10190 and ATTanz_1_CG10540 and ATTanz_1_CG11150 and ATTanz_1_CG11360 and ATTanz_1_1G15490 and ATTanz_1_1G42390 and ATTanz_1_1G59910 and ATTanz_1_1G70640 and ATTanz_1_2G14190 and ATTanz_1_2G29960 and ATTanz_1_3G30260 and ATTanz_1_4G28350 and ATTanz_1_5G66040 and AtCg00070 and AtCg00080 and AtCg00220 and AtCg00270 and AtCg00300 and AtCg00550 and AtCg00560 and AtCg00570 and AtCg00580 and AtCg00690 and AtCg00700

4265. photosystem II, EC 1.10.3.9
   2 H2O, water [chloroplast] + 4 H+, proton [chloroplast] + 4 Photon [chloroplast] + 2 Plastoquinone-9 [chloroplast] + 0.00847227 prot_G00024 [chloroplast] + 0.00585607 prot_G00137 [chloroplast] + 0.00852701 prot_G00232 [chloroplast] + 0.0043989 prot_G00284 [chloroplast] + 0.00411388 prot_G00503 [chloroplast] + 0.00354605 prot_G00579 [chloroplast] + 0.00334461 prot_G00816 [chloroplast] + 0.00721216 prot_G01079 [chloroplast] + 0.0106338 prot_G01365 [chloroplast] + 0.0033811 prot_G01664 [chloroplast] + 0.0266649 prot_G01696 [chloroplast] + 0.0118793 prot_G01726 [chloroplast] + 0.0167511 prot_G01767 [chloroplast] + 0.0144323 prot_P56761 [chloroplast] + 0.00342562 prot_P56779 [chloroplast] + 0.00150243 prot_P56781 [chloroplast] + 0.0025454 prot_P56782 [chloroplast] + 0.00239724 prot_P56790 [chloroplast] + 0.00163125 prot_P60129 [chloroplast] + 0.00139477 prot_P61839 [chloroplast] + 0.00161446 prot_P62095 [chloroplast] + 0.00152104 prot_P62100 [chloroplast] + 0.00138054 prot_P62109 [chloroplast] + 0.00172321 prot_P62113 [chloroplast] => O2, oxygen [chloroplast] + 4 H+, proton [thylakoidLumen] + 2 Plastoquinol-9 [chloroplast]
   Genes: ATTanz_1_CG10040 and ATTanz_1_CG10590 and ATTanz_1_CG11260 and ATTanz_1_CG11350 and ATTanz_1_1G15490 and ATTanz_1_1G42390 and ATTanz_1_1G59910 and ATTanz_1_1G70640 and ATTanz_1_2G14190 and ATTanz_1_2G29960 and ATTanz_1_3G30260 and ATTanz_1_4G28350 and ATTanz_1_5G66040 and AtCg00070 and AtCg00080 and AtCg00220 and AtCg00270 and AtCg00300 and AtCg00550 and AtCg00560 and AtCg00570 and AtCg00580 and AtCg00690 and AtCg00700

4266. photosystem II, EC 1.10.3.9
   2 H2O, water [chloroplast] + 4 H+, proton [chloroplast] + 4 Photon [chloroplast] + 2 Plastoquinone-9 [chloroplast] + 0.00847227 prot_G00024 [chloroplast] + 0.00585607 prot_G00137 [chloroplast] + 0.00852701 prot_G00232 [chloroplast] + 0.0043989 prot_G00284 [chloroplast] + 0.00411388 prot_G00503 [chloroplast] + 0.00354605 prot_G00579 [chloroplast] + 0.00334461 prot_G00816 [chloroplast] + 0.00721216 prot_G01079 [chloroplast] + 0.0106338 prot_G01365 [chloroplast] + 0.0170967 prot_G01673 [chloroplast] + 0.0266649 prot_G01696 [chloroplast] + 0.0118793 prot_G01726 [chloroplast] + 0.0033811 prot_G01765 [chloroplast] + 0.0144323 prot_P56761 [chloroplast] + 0.00342562 prot_P56779 [chloroplast] + 0.00150243 prot_P56781 [chloroplast] + 0.0025454 prot_P56782 [chloroplast] + 0.00239724 prot_P56790 [chloroplast] + 0.00163125 prot_P60129 [chloroplast] + 0.00139477 prot_P61839 [chloroplast] + 0.00161446 prot_P62095 [chloroplast] + 0.00152104 prot_P62100 [chloroplast] + 0.00138054 prot_P62109 [chloroplast] + 0.00172321 prot_P62113 [chloroplast] => O2, oxygen [chloroplast] + 4 H+, proton [thylakoidLumen] + 2 Plastoquinol-9 [chloroplast]
   Genes: ATTanz_1_CG10040 and ATTanz_1_CG10590 and ATTanz_1_CG11250 and ATTanz_1_CG11360 and ATTanz_1_1G15490 and ATTanz_1_1G42390 and ATTanz_1_1G59910 and ATTanz_1_1G70640 and ATTanz_1_2G14190 and ATTanz_1_2G29960 and ATTanz_1_3G30260 and ATTanz_1_4G28350 and ATTanz_1_5G66040 and AtCg00070 and AtCg00080 and AtCg00220 and AtCg00270 and AtCg00300 and AtCg00550 and AtCg00560 and AtCg00570 and AtCg00580 and AtCg00690 and AtCg00700